Pathway: Microbial metabolism in diverse environments - Prunus persica (peach) (part 2 of 2)
KEGG pathway pper01120
Organism: Prunus persica (peach) (Eukaryotes > Plants > Eudicots > Rose family)
The steps and any description are KEGG's general ones. This genome's genes are matched to them by orthology.

Further reactions:
- (S)-4-Amino-5-oxopentanoate <=> 5-Aminolevulinate. 5-Aminolevulinate <=> (S)-4-Amino-5-oxopentanoate (R02272, EC 5.4.3.8). Catalysed by glutamate-1-semialdehyde 2,1-aminomutase: 18776608.
- 5-Aminolevulinate <=> Porphobilinogen. 2 5-Aminolevulinate <=> Porphobilinogen + 2 H2O (R00036, EC 4.2.1.24). Catalysed by porphobilinogen synthase: 18793880.
- Porphobilinogen <=> Hydroxymethylbilane. 4 Porphobilinogen + H2O <=> Hydroxymethylbilane + 4 Ammonia (R00084, EC 2.5.1.61). Catalysed by hydroxymethylbilane synthase: 18789494.
- Hydroxymethylbilane <=> Uroporphyrinogen III. Hydroxymethylbilane <=> Uroporphyrinogen III + H2O (R03165, EC 4.2.1.75). Catalysed by uroporphyrinogen-III synthase: 18788790.
- Uroporphyrinogen III <=> Precorrin 2. 2 S-Adenosyl-L-methionine + Uroporphyrinogen III <=> 2 S-Adenosyl-L-homocysteine + Precorrin 2 (R03194, EC 2.1.1.107). Catalysed by uroporphyrin-III C-methyltransferase: 18771921, 18785204.
- Isocitrate <=> Glyoxylate. Isocitrate <=> Succinate + Glyoxylate (R00479, EC 4.1.3.1). Catalysed by isocitrate/methylisocitrate lyase: 18784380.
- Isocitrate <=> 2-Oxoglutarate. Isocitrate + NAD+ <=> 2-Oxoglutarate + CO2 + NADH + H+ (R00709, EC 1.1.1.41). Catalysed by isocitrate dehydrogenase (NAD+): 18767236, 18769077, 18773383.
- 3-Phospho-D-glycerate <=> 3-Phosphonooxypyruvate. 3-Phospho-D-glycerate + NAD+ <=> 3-Phosphonooxypyruvate + NADH + H+ (R01513, EC 1.1.1.95). Catalysed by D-3-phosphoglycerate dehydrogenase / 2-oxoglutarate reductase: 18766210, 18782923.
- D-Glyceraldehyde 3-phosphate <=> 3-Phospho-D-glycerate. D-Glyceraldehyde 3-phosphate + NADP+ + H2O <=> 3-Phospho-D-glycerate + NADPH + H+ (R01058, EC 1.2.1.9). Catalysed by glyceraldehyde-3-phosphate dehydrogenase (NADP+): 18769767.
- D-Fructose 6-phosphate <=> D-Fructose 1,6-bisphosphate. Diphosphate + D-Fructose 6-phosphate <=> Orthophosphate + D-Fructose 1,6-bisphosphate (R00764, EC 2.7.1.90). Catalysed by diphosphate-dependent phosphofructokinase: 18777259, 18779670, 18781818.
- D-Ribose 5-phosphate <=> 5-Phospho-alpha-D-ribose 1-diphosphate. ATP + D-Ribose 5-phosphate <=> AMP + 5-Phospho-alpha-D-ribose 1-diphosphate (R01049, EC 2.7.6.1). Catalysed by ribose-phosphate pyrophosphokinase: 18777116, 18785092.
- L-Pipecolate <=> (S)-2,3,4,5-Tetrahydropyridine-2-carboxylate. L-Pipecolate + Oxygen <=> (S)-2,3,4,5-Tetrahydropyridine-2-carboxylate + Hydrogen peroxide (R02204, EC 1.5.3.7). Catalysed by sarcosine oxidase / L-pipecolate oxidase: 18791116, 18791537.
- L-2-Aminoadipate 6-semialdehyde <=> L-2-Aminoadipate. L-2-Aminoadipate 6-semialdehyde + NAD+ + H2O <=> L-2-Aminoadipate + NADH + H+ (R03102, EC 1.2.1.31). Catalysed by aldehyde dehydrogenase family 7 member A1: 18770979.
- L-2-Aminoadipate 6-semialdehyde <=> L-2-Aminoadipate. L-2-Aminoadipate 6-semialdehyde + NADP+ + H2O <=> L-2-Aminoadipate + NADPH + H+ (R03103, EC 1.2.1.31). Catalysed by aldehyde dehydrogenase family 7 member A1: 18770979.
- L-Serine <=> O-Acetyl-L-serine. L-Serine + Acetyl-CoA <=> O-Acetyl-L-serine + CoA (R00586, EC 2.3.1.30). Catalysed by serine O-acetyltransferase: 18770200, 18771390, 18779098, 18779168.
- Hydrogen sulfide + O-Acetyl-L-serine <=> Acetate + L-Cysteine. O-Acetyl-L-serine + Hydrogen sulfide <=> L-Cysteine + Acetate (R00897, EC 2.5.1.47). Catalysed by cysteine synthase: 18772639, 18774068, 18779047, 18791698, 18793879; L-3-cyanoalanine synthase/ cysteine synthase: 18786519.
- L-Serine <=> 5,10-Methylenetetrahydromethanopterin. L-Serine + 5,6,7,8-Tetrahydromethanopterin <=> 5,10-Methylenetetrahydromethanopterin + Glycine + H2O (R09099, EC 2.1.2.1). Catalysed by glycine hydroxymethyltransferase: 18766436, 18774648, 18781854, 18791514, 18792086, 18792728, 18793358.
- 2-Phospho-D-glycerate <=> 3-Phospho-D-glycerate (R01518, EC 5.4.2.11, 5.4.2.12). Catalysed by 2,3-bisphosphoglycerate-dependent phosphoglycerate mutase: 18773279, 18792334; 2,3-bisphosphoglycerate-independent phosphoglycerate mutase: 18772584; 2,3-bisphosphoglycerate-dependent phosphoglycerate mutase: 109950249, 18771604.
- alpha-D-Glucose 6-phosphate <=> beta-D-Fructose 6-phosphate (R02740, EC 5.3.1.9). Catalysed by glucose-6-phosphate isomerase: 18793417, 18793964.
- Homogentisate <=> 4-Maleylacetoacetate. Homogentisate + Oxygen <=> 4-Maleylacetoacetate (R02519, EC 1.13.11.5). Catalysed by homogentisate 1,2-dioxygenase: 18780245.
- 4-Maleylacetoacetate <=> 4-Fumarylacetoacetate (R03181, EC 5.2.1.2). Catalysed by maleylacetoacetate isomerase: 18786088, 18790570.
- 3-Fumarylpyruvate <=> Fumarate + Pyruvate. 3-Fumarylpyruvate + H2O <=> Fumarate + Pyruvate (R01085, EC 3.7.1.5). Catalysed by acylpyruvate hydrolase: 18791153.
- Formate <=> CO2. Formate + NAD+ <=> H+ + CO2 + NADH (R00519, EC 1.17.1.9). Catalysed by formate dehydrogenase: 18781826.
- S-(Hydroxymethyl)glutathione <=> S-Formylglutathione. S-(Hydroxymethyl)glutathione + NAD+ <=> S-Formylglutathione + NADH + H+ (R06983, EC 1.1.1.284). Catalysed by S-(hydroxymethyl)glutathione dehydrogenase / alcohol dehydrogenase: 18766879, 18786967, 18793263, 18793903.
- S-Formylglutathione <=> Formate. S-Formylglutathione + H2O <=> Formate + Glutathione (R00527, EC 3.1.2.12). Catalysed by S-formylglutathione hydrolase: 18771466.
- D-Gluconic acid <=> 6-Phospho-D-gluconate. ATP + D-Gluconic acid <=> ADP + 6-Phospho-D-gluconate (R01737, EC 2.7.1.12). Catalysed by gluconokinase: 18787683.
- L-Aspartate 4-semialdehyde <=> (2S,4S)-4-Hydroxy-2,3,4,5-tetrahydrodipicolinate. L-Aspartate 4-semialdehyde + Pyruvate <=> (2S,4S)-4-Hydroxy-2,3,4,5-tetrahydrodipicolinate + H2O (R10147, EC 4.3.3.7). Catalysed by 4-hydroxy-tetrahydrodipicolinate synthase: 18785469.
- Xanthine <=> Urate. Xanthine + NAD+ + H2O <=> Urate + NADH + H+ (R02103, EC 1.17.1.4). Catalysed by xanthine dehydrogenase/oxidase: 18780893.
- Urate <=> 5-Hydroxyisourate. Urate + Oxygen + H2O <=> 5-Hydroxyisourate + Hydrogen peroxide (R02106, EC 1.7.3.3). Catalysed by urate oxidase: 18778286.
- (S)-Allantoin <=> Allantoate. (S)-Allantoin + H2O <=> Allantoate (R02425, EC 3.5.2.5). Catalysed by allantoinase: 18779112.
- Urea <=> HCO3- + Ammonia. Urea + 2 H2O <=> HCO3- + 2 Ammonia (R13420, EC 3.5.1.5). Catalysed by urease: 18792805.
- Ammonia <=> L-Glutamine. ATP + L-Glutamate + Ammonia <=> ADP + Orthophosphate + L-Glutamine (R00253, EC 6.3.1.2). Catalysed by glutamine synthetase: 18776656, 18782751, 18789212, 18790849.
- (S)-Ureidoglycolate <=> Ammonia + CO2. (S)-Ureidoglycolate + H2O <=> Glyoxylate + 2 Ammonia + CO2 (R00469, EC 3.5.1.116). Catalysed by ureidoglycolate amidohydrolase: 18789197.
- Allantoate <=> (S)-Ureidoglycine. Allantoate + H2O <=> (S)-Ureidoglycine + Ammonia + CO2 (R02423, EC 3.5.3.9). Catalysed by allantoate deiminase: 18780660.
- (S)-Ureidoglycine <=> (S)-Ureidoglycolate. (S)-Ureidoglycine + H2O <=> (S)-Ureidoglycolate + Ammonia (R05554, EC 3.5.3.26). Catalysed by (S)-ureidoglycine aminohydrolase: 18777393.
- 1,3,7-Trimethyluric acid <=> 3,6,8-Trimethylallantoin. 1,3,7-Trimethyluric acid + Oxygen + 2 H2O <=> 3,6,8-Trimethylallantoin + CO2 + Hydrogen peroxide (R07981, EC 1.7.3.3). Catalysed by urate oxidase: 18778286.
- Acrylic acid <=> Acrylamide. Acrylic acid + Ammonia <=> Acrylamide + H2O (R05551, EC 3.5.1.4). Catalysed by amidase: 18766342, 18766761, 18766845, 18768316, 18772318.
- Sulfate <=> Adenylyl sulfate. ADP + Sulfate <=> Orthophosphate + Adenylyl sulfate (R00530, EC 2.7.7.5). Catalysed by sulfate adenylyltransferase (ADP) / adenylylsulfatase: 18778076.
- 3'-Phosphoadenylyl sulfate <=> Adenylyl sulfate. 3'-Phosphoadenylyl sulfate + H2O <=> Adenylyl sulfate + Orthophosphate (R00508, EC 3.1.3.7). Catalysed by 3'(2'), 5'-bisphosphate nucleotidase: 18778266, 18778480, 18779129; 3'(2'), 5'-bisphosphate nucleotidase / inositol polyphosphate 1-phosphatase: 18779780.
- Sulfite <=> Sulfate. Sulfite + Oxygen + H2O <=> Sulfate + Hydrogen peroxide (R00533, EC 1.8.3.1). Catalysed by sulfite oxidase: 109946526, 18781756.
- Sulfite <=> Adenylyl sulfate. AMP + Sulfite + Glutathione disulfide <=> Adenylyl sulfate + 2 Glutathione (R05717, EC 1.8.4.9). Catalysed by adenylyl-sulfate reductase (glutathione): 18778340, 18779258.
- O-Succinyl-L-homoserine + Hydrogen sulfide <=> L-Homocysteine + Succinate (R01288, EC 2.5.1.48). Catalysed by cystathionine gamma-synthase: 18782333.
- S-Sulfanylglutathione <=> Sulfite. S-Sulfanylglutathione + Oxygen + H2O <=> Glutathione + Sulfite (R08678, EC 1.13.11.18). Catalysed by sulfur dioxygenase: 18782019.
- Methanethiol <=> Hydrogen sulfide. Methanethiol + Oxygen + H2O <=> Hydrogen sulfide + Formaldehyde + Hydrogen peroxide (R01851, EC 1.8.3.4). Catalysed by methanethiol oxidase: 18787828.
- Thiosulfate <=> Sulfite. Thiosulfate + Cyanide ion <=> Sulfite + Thiocyanate (R01931, EC 2.8.1.1). Catalysed by thiosulfate/3-mercaptopyruvate sulfurtransferase: 18780967.
- D-Glucose 1-phosphate <=> UDP-glucose. UTP + D-Glucose 1-phosphate <=> Diphosphate + UDP-glucose (R00289, EC 2.7.7.64, 2.7.7.9). Catalysed by UTP--glucose-1-phosphate uridylyltransferase: 18782008, 18787376; UDP-sugar pyrophosphorylase: 18790905.
- UDP-glucose <=> UDP-glucuronate. UDP-glucose + H2O + 2 NAD+ <=> UDP-glucuronate + 2 NADH + 2 H+ (R00286, EC 1.1.1.22). Catalysed by UDPglucose 6-dehydrogenase: 18769063, 18776928, 18783311, 18792957.
- O-Phospho-L-serine <=> L-Serine. O-Phospho-L-serine + H2O <=> L-Serine + Orthophosphate (R00582, EC 3.1.3.3). Catalysed by phosphoserine phosphatase: 18777300.
- Ethanol <=> Acetaldehyde. Ethanol + NADP+ <=> Acetaldehyde + NADPH + H+ (R00746, EC 1.1.1.2). Catalysed by alcohol dehydrogenase (NADP+): 109949905, 18772554, 18772879, 18773134, 18773883, 18774610, 18789195.
- Ethanol <=> Acetaldehyde. Ethanol + NAD+ <=> Acetaldehyde + NADH + H+ (R00754, EC 1.1.1.1). Catalysed by alcohol dehydrogenase: 18775778, 18777668; S-(hydroxymethyl)glutathione dehydrogenase / alcohol dehydrogenase: 18766879, 18786967, 18793263, 18793903; alcohol dehydrogenase class-P: 18766308, 18766425, 18766820, 18767052, 18767541, 18767780.
- D-Fructose 1-phosphate <=> Glycerone phosphate. D-Fructose 1-phosphate <=> Glycerone phosphate + D-Glyceraldehyde (R02568, EC 4.1.2.13). Catalysed by fructose-bisphosphate aldolase, class I: 18768059, 18769333, 18769483, 18771153, 18772364, 18789666.
- alpha-D-Glucose <=> beta-D-Glucose (R01602, EC 5.1.3.3). Catalysed by aldose 1-epimerase: 18776339, 18777531, 18782314.
- beta-D-Glucose <=> beta-D-Glucose 6-phosphate. ATP + beta-D-Glucose <=> ADP + beta-D-Glucose 6-phosphate (R01600, EC 2.7.1.1). Catalysed by hexokinase: 18771791, 18773266, 18779707, 18781930, 18792370.
- alpha-D-Glucose <=> alpha-D-Glucose 6-phosphate. ATP + alpha-D-Glucose <=> ADP + alpha-D-Glucose 6-phosphate (R01786, EC 2.7.1.1). Catalysed by hexokinase: 18771791, 18773266, 18779707, 18781930, 18792370.
- D-Glucose 1-phosphate <=> alpha-D-Glucose 6-phosphate (R00959, EC 5.4.2.2). Catalysed by phosphoglucomutase: 18784733, 18788417.
- Benzoyl phosphate <=> Benzoate. Benzoyl phosphate + H2O <=> Benzoate + Orthophosphate (R01421, EC 3.6.1.7). Catalysed by acylphosphatase: 18772265.
- D-Glucuronate <=> D-Glucuronate 1-phosphate. ATP + D-Glucuronate <=> ADP + D-Glucuronate 1-phosphate (R01476, EC 2.7.1.43). Catalysed by glucuronokinase: 18783841.
- D-Glucuronate 1-phosphate <=> UDP-glucuronate. UTP + D-Glucuronate 1-phosphate <=> Diphosphate + UDP-glucuronate (R01381, EC 2.7.7.64). Catalysed by UDP-sugar pyrophosphorylase: 18790905.
- Pyridoxine <=> Pyridoxal. Pyridoxine + NADP+ <=> Pyridoxal + NADPH + H+ (R01708, EC 1.1.1.65). Catalysed by pyridoxine 4-dehydrogenase: 18785170.
- Pyridoxamine <=> Pyridoxal. Pyridoxamine + H2O + Oxygen <=> Pyridoxal + Ammonia + Hydrogen peroxide (R01710, EC 1.4.3.5). Catalysed by pyridoxamine 5'-phosphate oxidase: 18787248; pyridoxal 5'-phosphate synthase / NAD(P)H-hydrate epimerase: 18792072.
- Pyridoxine <=> Pyridoxal. Pyridoxine + Oxygen <=> Pyridoxal + Hydrogen peroxide (R01711, EC 1.4.3.5). Catalysed by pyridoxamine 5'-phosphate oxidase: 18787248; pyridoxal 5'-phosphate synthase / NAD(P)H-hydrate epimerase: 18792072.
- L-Homoserine <=> O-Phospho-L-homoserine. ATP + L-Homoserine <=> ADP + O-Phospho-L-homoserine (R01771, EC 2.7.1.39). Catalysed by homoserine kinase: 18766258.
- O-Phospho-L-homoserine <=> L-Threonine. O-Phospho-L-homoserine + H2O <=> L-Threonine + Orthophosphate (R01466, EC 4.2.3.1). Catalysed by threonine synthase: 18783736.
- L-Threonine <=> Glycine. L-Threonine <=> Glycine + Acetaldehyde (R00751, EC 4.1.2.48). Catalysed by threonine aldolase: 18775260.
- L-Homoserine <=> L-Aspartate 4-semialdehyde. L-Homoserine + NAD+ <=> L-Aspartate 4-semialdehyde + NADH + H+ (R01773, EC 1.1.1.3). Catalysed by bifunctional aspartokinase / homoserine dehydrogenase 1: 18767698, 18777206.
- L-Homoserine <=> L-Aspartate 4-semialdehyde. L-Homoserine + NADP+ <=> L-Aspartate 4-semialdehyde + NADPH + H+ (R01775, EC 1.1.1.3). Catalysed by bifunctional aspartokinase / homoserine dehydrogenase 1: 18767698, 18777206.
- Pectin <=> Pectate. Pectin + n H2O <=> n Methanol + Pectate (R02362, EC 3.1.1.11). Catalysed by pectinesterase: 18767106, 18768564, 18768833, 18770026, 18770135, 18770541, 18770645, 18771658, 18771762, 18771922, 18773063, 18773556, 18773764, 18774279, 18774655, 18774846, 18775229, 18778849, 18779699, 18781709, 18782515, 18783425, 18784316, 18785197, 18785350, 18786452, 18786658, 18786681, 18786841, 18786938, 18788049, 18788357, 18789273, 18790235, 18790886, 18791087, 18791348, 18791462, 18791671, 18791991, 18792267, 18792954, 18793253, 18793562, 18793849.
- Pectate <=> Digalacturonate. Pectate + H2O <=> Digalacturonate + Pectate (R02360, EC 3.2.1.15). Catalysed by polygalacturonase: 18766628, 18769074, 18769382, 18770358, 18770639, 18770715, 18770991, 18771052, 18771286, 18771379, 18771801, 18773364, 18774950, 18779267, 18779321, 18779856, 18781156, 18781402, 18781696, 18782466, 18784790, 18790404, 18792538.
- Digalacturonate <=> D-Galacturonate. Digalacturonate + H2O <=> 2 D-Galacturonate (R07413, EC 3.2.1.67). Catalysed by galacturan 1,4-alpha-galacturonidase: 109946434, 109946623, 109947073, 109947076, 109947090, 109947095, 109947096, 109947098, 109947835, 109947949, 109947976, 109947977, 109947978, 109947979, 109947980, 109947981, 109947982, 109948128, 109948130, 109948203, 109948206, 109948595, 109948636, 109948639, 18766892, 18767316, 18778184, 18778927, 18782872, 18790889, 18791178, 18792317.
- Pectate <=> 4-(4-Deoxy-alpha-D-gluc-4-enuronosyl)-D-galacturonate. Pectate <=> 4-(4-Deoxy-alpha-D-gluc-4-enuronosyl)-D-galacturonate + Pectate (R02361, EC 4.2.2.2). Catalysed by pectate lyase: 18766891, 18770941, 18774922, 18777598, 18777768, 18779905, 18783625, 18783901, 18786338, 18787552, 18788873, 18789892, 18790182, 18790490, 18790684, 18790805, 18791252.
- (S)-Lactate <=> Pyruvate. (S)-Lactate + NAD+ <=> Pyruvate + NADH + H+ (R00703, EC 1.1.1.27). Catalysed by L-lactate dehydrogenase: 18776406, 18792896.
- 6-Hydroxyhexanoic acid <=> Adipate semialdehyde. 6-Hydroxyhexanoic acid + NADP+ <=> Adipate semialdehyde + NADPH + H+ (R05231, EC 1.1.1.2). Catalysed by alcohol dehydrogenase (NADP+): 109949905, 18772554, 18772879, 18773134, 18773883, 18774610, 18789195.
- LL-2,6-Diaminoheptanedioate <=> meso-2,6-Diaminoheptanedioate (R02735, EC 5.1.1.7). Catalysed by diaminopimelate epimerase: 18773729.
- meso-2,6-Diaminoheptanedioate <=> L-Lysine. meso-2,6-Diaminoheptanedioate <=> L-Lysine + CO2 (R00451, EC 4.1.1.20). Catalysed by diaminopimelate decarboxylase: 18767254.
- 3-Hydroxy-3-(4-methylpent-3-en-1-yl)glutaryl-CoA <=> 7-Methyl-3-oxo-6-octenoyl-CoA. 3-Hydroxy-3-(4-methylpent-3-en-1-yl)glutaryl-CoA <=> 7-Methyl-3-oxo-6-octenoyl-CoA + Acetate (R08090, EC 4.1.3.4). Catalysed by hydroxymethylglutaryl-CoA lyase: 18770450, 18779632.
- (2E)-5-Methylhexa-2,4-dienoyl-CoA <=> 3-Hydroxy-5-methylhex-4-enoyl-CoA. (2E)-5-Methylhexa-2,4-dienoyl-CoA + H2O <=> 3-Hydroxy-5-methylhex-4-enoyl-CoA (R08093, EC 4.2.1.17). Catalysed by enoyl-CoA hydratase: 18793057.
- O-Phospho-L-serine <=> 3-Phosphonooxypyruvate. O-Phospho-L-serine + 2-Oxoglutarate <=> 3-Phosphonooxypyruvate + L-Glutamate (R04173, EC 2.6.1.52). Catalysed by phosphoserine aminotransferase: 18770835.
- 2,3,4,5-Tetrahydrodipicolinate <=> (2S,4S)-4-Hydroxy-2,3,4,5-tetrahydrodipicolinate. 2,3,4,5-Tetrahydrodipicolinate + NAD+ + H2O <=> (2S,4S)-4-Hydroxy-2,3,4,5-tetrahydrodipicolinate + NADH + H+ (R04198, EC 1.17.1.8). Catalysed by 4-hydroxy-tetrahydrodipicolinate reductase: 18769021, 18773416.
- 2,3,4,5-Tetrahydrodipicolinate <=> (2S,4S)-4-Hydroxy-2,3,4,5-tetrahydrodipicolinate. 2,3,4,5-Tetrahydrodipicolinate + NADP+ + H2O <=> (2S,4S)-4-Hydroxy-2,3,4,5-tetrahydrodipicolinate + NADPH + H+ (R04199, EC 1.17.1.8). Catalysed by 4-hydroxy-tetrahydrodipicolinate reductase: 18769021, 18773416.
- Chloroacetaldehyde <=> Chloroacetic acid. Chloroacetaldehyde + NAD+ + H2O <=> Chloroacetic acid + NADH + H+ (R05286, EC 1.2.1.3). Catalysed by aldehyde dehydrogenase (NAD+): 18769757, 18777134, 18778473, 18788627, 18789616.
- trans-3-Chloro-2-propene-1-ol <=> trans-3-Chloroallyl aldehyde. trans-3-Chloro-2-propene-1-ol + NAD+ <=> trans-3-Chloroallyl aldehyde + NADH + H+ (R05233, EC 1.1.1.1). Catalysed by alcohol dehydrogenase: 18775778, 18777668; S-(hydroxymethyl)glutathione dehydrogenase / alcohol dehydrogenase: 18766879, 18786967, 18793263, 18793903.
- trans-3-Chloroallyl aldehyde <=> trans-3-Chloroacrylic acid. trans-3-Chloroallyl aldehyde + H2O <=> trans-3-Chloroacrylic acid + 2 H+ (R05237, EC 1.2.1.3). Catalysed by aldehyde dehydrogenase (NAD+): 18769757, 18777134, 18778473, 18788627, 18789616.
- cis-3-Chloro-2-propene-1-ol <=> cis-3-Chloroallyl aldehyde. cis-3-Chloro-2-propene-1-ol + NAD+ <=> cis-3-Chloroallyl aldehyde + NADH + H+ (R05234, EC 1.1.1.1). Catalysed by alcohol dehydrogenase: 18775778, 18777668; S-(hydroxymethyl)glutathione dehydrogenase / alcohol dehydrogenase: 18766879, 18786967, 18793263, 18793903.
- cis-3-Chloroallyl aldehyde <=> cis-3-Chloroacrylic acid. cis-3-Chloroallyl aldehyde + H2O <=> cis-3-Chloroacrylic acid + 2 H+ (R05238, EC 1.2.1.3). Catalysed by aldehyde dehydrogenase (NAD+): 18769757, 18777134, 18778473, 18788627, 18789616.
- 1-Hydroxymethylnaphthalene <=> 1-Naphthaldehyde. 1-Hydroxymethylnaphthalene + NAD+ <=> 1-Naphthaldehyde + NADH + H+ (R06917, EC 1.1.1.1). Catalysed by alcohol dehydrogenase: 18775778, 18777668; S-(hydroxymethyl)glutathione dehydrogenase / alcohol dehydrogenase: 18766879, 18786967, 18793263, 18793903.
- (2-Naphthyl)methanol <=> 2-Naphthaldehyde. (2-Naphthyl)methanol + NAD+ <=> 2-Naphthaldehyde + NADH + H+ (R06927, EC 1.1.1.1). Catalysed by alcohol dehydrogenase: 18775778, 18777668; S-(hydroxymethyl)glutathione dehydrogenase / alcohol dehydrogenase: 18766879, 18786967, 18793263, 18793903.
- 2-Phenylacetamide <=> Phenylacetic acid. 2-Phenylacetamide + H2O <=> Phenylacetic acid + Ammonia (R02540, EC 3.5.1.4). Catalysed by amidase: 18766342, 18766761, 18766845, 18768316, 18772318.
- Benzamide <=> Benzoate. Benzamide + H2O <=> Benzoate + Ammonia (R05590, EC 3.5.1.4). Catalysed by amidase: 18766342, 18766761, 18766845, 18768316, 18772318.
- (R)-Lactate <=> Methylglyoxal. (R)-Lactate <=> Methylglyoxal + H2O (R09796, EC 4.2.1.130). Catalysed by D-lactate dehydratase: 109947823, 109947861, 109947908, 109947909, 109947911, 109948158, 109948159, 109948160, 109948161.

Other genes on the map:
- 18782781: isoprenylcysteine alpha-carbonyl methylesterase ICME [K15889; EC 3.1.1.-]
- 18788471: probable isoprenylcysteine alpha-carbonyl methylesterase ICMEL1 [K15889; EC 3.1.1.-]

Modules complete in this genome:
- Pentose phosphate pathway (Pentose phosphate cycle) (M00004)
- Pentose phosphate pathway, oxidative phase, glucose-6P => ribulose-5P (M00006)
- Pentose phosphate pathway, non-oxidative phase, fructose-6P => ribose-5P (M00007)
- C4-dicarboxylic acid cycle, phosphoenolpyruvate carboxykinase type (M00170)
- C4-dicarboxylic acid cycle, NAD - malic enzyme type (M00171)
- C4-dicarboxylic acid cycle, NADP - malic enzyme type (M00172)
- Assimilatory nitrate reduction, nitrate => ammonia (M00531)
- CAM (Crassulacean acid metabolism), dark (M00168)
- Reductive pentose phosphate cycle (Calvin cycle) (M00165)
- CAM (Crassulacean acid metabolism), light (M00169)
